Metabolic pathways - Paenibacillus mucilaginosus K02 (part 6 of 9)
KEGG pathway pmw01100
Organism: Paenibacillus mucilaginosus K02 (Prokaryotes > Bacteria > Bacilli > Paenibacillus)
The steps and any description are KEGG's general ones. This genome's genes are matched to them by orthology.

Further reactions
* 3-Aminopropanal <=> beta-Alanine. 3-Aminopropanal + NAD+ + H2O <=> beta-Alanine + NADH + H+ (R00904, EC 1.2.1.3). Catalysed by aldehyde dehydrogenase (NAD+): B2K_06680, B2K_14470.
* Decaprenol phosphate + UDP-N-acetyl-D-glucosamine <=> GlcNAc-pyrophosphoryldecaprenol. UDP-N-acetyl-D-glucosamine + Decaprenol phosphate <=> UMP + GlcNAc-pyrophosphoryldecaprenol (R12075, EC 2.7.8.35). Catalysed by UDP-GlcNAc:undecaprenyl-phosphate/decaprenyl-phosphate GlcNAc-1-phosphate transferase: B2K_00405.
* N-Acetyl-alpha-D-galactosamine 1-phosphate <=> UDP-N-acetyl-D-galactosamine. UTP + N-Acetyl-alpha-D-galactosamine 1-phosphate <=> Diphosphate + UDP-N-acetyl-D-galactosamine (R10183, EC 2.7.7.83). Catalysed by UDP-N-acetylglucosamine/UDP-N-acetylgalactosamine diphosphorylase: B2K_33455.
* S-Adenosyl-L-homocysteine <=> L-Homocysteine. S-Adenosyl-L-homocysteine + H2O <=> Adenosine + L-Homocysteine (R00192, EC 3.13.2.1). Catalysed by adenosylhomocysteinase: B2K_28115.
* 1D-myo-Inositol 3-phosphate <=> myo-Inositol. 1D-myo-Inositol 3-phosphate + H2O <=> myo-Inositol + Orthophosphate (R01187, EC 3.1.3.25). Catalysed by myo-inositol-1(or 4)-monophosphatase: B2K_02530, B2K_11335, B2K_14545.
* 2-Oxo-2,3-dihydrofuran-5-acetate <=> 3-Oxoadipate. 2-Oxo-2,3-dihydrofuran-5-acetate + H2O <=> 3-Oxoadipate (R02991, EC 3.1.1.24). Catalysed by 3-oxoadipate enol-lactonase: B2K_13310.
* 1-Acyl-sn-glycerol 3-phosphate <=> Phosphatidate. Phosphatidate + CoA <=> 1-Acyl-sn-glycerol 3-phosphate + Acyl-CoA (R02241, EC 2.3.1.51). Catalysed by 1-acyl-sn-glycerol-3-phosphate acyltransferase: B2K_15230, B2K_28730.
* [Lipoyl-carrier protein E2]-N6-octanoyl-L-lysine <=> Enzyme N6-(dihydrolipoyl)lysine. [Lipoyl-carrier protein E2]-N6-octanoyl-L-lysine + [Fe-S] cluster scaffold protein carrying a [4Fe-4S]2+ cluster + 2 S-Adenosyl-L-methionine + 2 Reduced [2Fe-2S] ferredoxin + 8 H+ <=> Enzyme N6-(dihydrolipoyl)lysine + [Fe-S] cluster scaffold protein + 2 Hydrogen sulfide + 4 Fe2+ + 2 L-Methionine + 2 5'-Deoxyadenosine + 2 Oxidized [2Fe-2S] ferredoxin (R12423, EC 2.8.1.8). Catalysed by lipoyl synthase: B2K_05190.
* 2,5-Dioxopentanoate <=> 2-Oxoglutarate. 2,5-Dioxopentanoate + NADP+ + H2O <=> 2-Oxoglutarate + NADPH + H+ (R00264, EC 1.2.1.3). Catalysed by aldehyde dehydrogenase (NAD+): B2K_06680, B2K_14470.
* 4-Aminobutanoate <=> Succinate semialdehyde. 4-Aminobutanoate + 2-Oxoglutarate <=> Succinate semialdehyde + L-Glutamate (R01648, EC 2.6.1.19). Catalysed by 4-aminobutyrate aminotransferase / (S)-3-amino-2-methylpropionate transaminase / 5-aminovalerate transaminase: B2K_35275.
* alpha-D-Glucose 6-phosphate <=> D-Glucose 1-phosphate. D-Glucose 1-phosphate <=> alpha-D-Glucose 6-phosphate (R00959, EC 5.4.2.2). Catalysed by phosphoglucomutase: B2K_00385.
* Pectin <=> Pectate. Pectin + n H2O <=> n Methanol + Pectate (R02362, EC 3.1.1.11). Catalysed by pectinesterase: B2K_07045, B2K_29710, B2K_34060.
* Fe-coproporphyrin III <=> Heme. Fe-coproporphyrin III + 2 S-Adenosyl-L-methionine <=> Heme + 2 CO2 + 2 5'-Deoxyadenosine + 2 L-Methionine (R12002, EC 1.3.98.6). Catalysed by AdoMet-dependent heme synthase: B2K_23550.
* L-Ornithine <=> D-Ornithine (R00672, EC 5.1.1.10). Catalysed by amino-acid racemase: B2K_14035.
* L-Arogenate <=> L-Phenylalanine. L-Arogenate <=> L-Phenylalanine + H2O + CO2 (R00691, EC 4.2.1.51). Catalysed by prephenate dehydratase: B2K_30675.
* L-Glutamate 5-semialdehyde <=> L-Glutamate. L-Glutamate 5-semialdehyde + NADP+ + H2O <=> L-Glutamate + NADPH + H+ (R13148, EC 1.2.1.88). Catalysed by 1-pyrroline-5-carboxylate dehydrogenase: B2K_36805.
* UDP-glucose <=> UDP-6-sulfoquinovose. UDP-glucose + Sulfite <=> UDP-6-sulfoquinovose + H2O (R05775, EC 3.13.1.1). Catalysed by UDP-sulfoquinovose synthase: B2K_20870.
* Betaine aldehyde <=> Betaine. Betaine aldehyde + NAD+ + H2O <=> Betaine + NADH + 2 H+ (R02565, EC 1.2.1.8). Catalysed by betaine-aldehyde dehydrogenase: B2K_35285.
* Betaine aldehyde <=> Betaine. Betaine aldehyde + NADP+ + H2O <=> Betaine + NADPH + 2 H+ (R02566, EC 1.2.1.8). Catalysed by betaine-aldehyde dehydrogenase: B2K_35285.
* GDP-4-dehydro-6-deoxy-D-mannose <=> GDP-L-fucose. GDP-L-fucose + NADP+ <=> GDP-4-dehydro-6-deoxy-D-mannose + NADPH + H+ (R05692, EC 1.1.1.271). Catalysed by GDP-L-fucose synthase: B2K_32170.
* UDP-N-acetyl-alpha-D-glucosamine <=> UDP-N-acetyl-D-mannosamine (R00420, EC 5.1.3.14). Catalysed by UDP-N-acetylglucosamine 2-epimerase (non-hydrolysing): B2K_00200.
* Hexadecanoic acid <=> Palmitoyl-CoA. ATP + Hexadecanoic acid + CoA <=> AMP + Palmitoyl-CoA + Diphosphate (R01280, EC 6.2.1.3). Catalysed by long-chain-fatty-acid---CoA ligase: B2K_28960, B2K_30235.
* Ubiquinone + NADH + H+ => Ubiquinol + NAD+. Ubiquinone + NADH + H+ + 4 H+ <=> Ubiquinol + NAD+ + 4 H+ (R11945, EC 7.1.1.2). Catalysed by NADH-quinone oxidoreductase subunit A: B2K_00255; NADH-quinone oxidoreductase subunit B: B2K_00260; NADH-quinone oxidoreductase subunit C: B2K_00265; NADH-quinone oxidoreductase subunit D: B2K_00270; NADH-quinone oxidoreductase subunit H: B2K_38220; NADH-quinone oxidoreductase subunit I: B2K_00285; NADH-quinone oxidoreductase subunit J: B2K_00290; NADH-quinone oxidoreductase subunit K: B2K_00295; NADH-quinone oxidoreductase subunit L: B2K_00300; NADH-quinone oxidoreductase subunit M: B2K_00305; NADH-quinone oxidoreductase subunit N: B2K_00310.
* D-Ribose 5-phosphate <=> 5-Phospho-alpha-D-ribose 1-diphosphate. ATP + D-Ribose 5-phosphate <=> AMP + 5-Phospho-alpha-D-ribose 1-diphosphate (R01049, EC 2.7.6.1). Catalysed by ribose-phosphate pyrophosphokinase: B2K_00935, B2K_22960.
* Anthranilate <=> Catechol. Anthranilate + Oxygen + NADH + H+ <=> Catechol + Ammonia + CO2 + NAD+ (R00823, EC 1.14.12.1). Catalysed by anthranilate 1,2-dioxygenase ferredoxin component: B2K_33530.
* Anthranilate <=> Catechol. Anthranilate + Oxygen + NADPH + H+ <=> Catechol + Ammonia + CO2 + NADP+ (R00825, EC 1.14.12.1). Catalysed by anthranilate 1,2-dioxygenase ferredoxin component: B2K_33530.
* D-Ribose 5-phosphate + D-Glyceraldehyde 3-phosphate + L-Glutamine <=> Pyridoxal phosphate. D-Ribose 5-phosphate + D-Glyceraldehyde 3-phosphate + L-Glutamine <=> Pyridoxal phosphate + L-Glutamate + 3 H2O + Orthophosphate (R10089, EC 4.3.3.6). Catalysed by pyridoxal 5'-phosphate synthase pdxS subunit: B2K_00060, B2K_35300; pyridoxal 5'-phosphate synthase pdxT subunit: B2K_00065.
* 2-Oxoadipate <=> Glutaryl-CoA. 2-Oxoadipate + CoA + NAD+ <=> Glutaryl-CoA + CO2 + NADH + H+ (R01933, EC 1.2.1.-). Catalysed by dihydrolipoyl dehydrogenase: B2K_14910, B2K_30290.
* Cadaverine <=> N-Hydroxycadaverine. Cadaverine + FADH2 + Oxygen <=> N-Hydroxycadaverine + FAD + H2O (R13598, EC 1.14.13.-). Catalysed by putrescine/cadaverine/1,3-diaminopropane N-hydroxylase: B2K_40340.
* Presqualene diphosphate <=> 4,4'-Diapophytoene. Presqualene diphosphate <=> 4,4'-Diapophytoene + Diphosphate (R09793, EC 2.5.1.96). Catalysed by 4,4'-diapophytoene synthase: B2K_16060.
* 4,4'-Diapophytoene <=> 4,4'-Diaponeurosporene. 4,4'-Diapophytoene + 3 FAD <=> 4,4'-Diaponeurosporene + 3 FADH2 (R07653, EC 1.3.8.2). Catalysed by 4,4'-diapophytoene desaturase: B2K_16065.
* Malonyl-[acyl-carrier protein] + Hexadecanoyl-[acp] <=> 3-Oxostearoyl-[acp]. Hexadecanoyl-[acp] + Malonyl-[acyl-carrier protein] <=> 3-Oxostearoyl-[acp] + Acyl-carrier protein + CO2 (R07762, EC 2.3.1.179). Catalysed by 3-oxoacyl-[acyl-carrier-protein] synthase II: B2K_20275, B2K_20280, B2K_23620, B2K_26885.
* 3-Oxostearoyl-[acp] <=> (3R)-3-Hydroxyoctadecanoyl-[acyl-carrier protein]. 3-Oxostearoyl-[acp] + NADPH + H+ <=> (3R)-3-Hydroxyoctadecanoyl-[acyl-carrier protein] + NADP+ (R07763, EC 1.1.1.100). Catalysed by 3-oxoacyl-[acyl-carrier protein] reductase: fabG, B2K_06630, B2K_07250, B2K_08530, B2K_11280, B2K_20290, B2K_21110, B2K_21705, B2K_24320, B2K_26360, B2K_26895, B2K_29910, B2K_32500.
* (3R)-3-Hydroxyoctadecanoyl-[acyl-carrier protein] <=> (2E)-Octadecenoyl-[acp]. (3R)-3-Hydroxyoctadecanoyl-[acyl-carrier protein] <=> (2E)-Octadecenoyl-[acp] + H2O (R07764, EC 2.3.1.-, 4.2.1.-). Catalysed by 3-hydroxyacyl-[acyl-carrier-protein] dehydratase: B2K_00380, B2K_20360.
* (2E)-Octadecenoyl-[acp] <=> Octadecanoyl-[acyl-carrier protein]. (2E)-Octadecenoyl-[acp] + NADH + H+ <=> Octadecanoyl-[acyl-carrier protein] + NAD+ (R07765, EC 1.3.1.9). Catalysed by enoyl-[acyl-carrier protein] reductase I: B2K_02525.
* Octanoic acid <=> [Lipoyl-carrier protein E2]-N6-octanoyl-L-lysine. ATP + Octanoic acid + Lipoyl-carrier protein E2 <=> [Lipoyl-carrier protein E2]-N6-octanoyl-L-lysine + AMP + Diphosphate (R12429, EC 6.3.1.20). Catalysed by lipoate---protein ligase: B2K_24375.
* Retinol <=> Retinal. Retinol + NAD+ <=> Retinal + NADH + H+ (R02124, EC 1.1.1.1). Catalysed by S-(hydroxymethyl)glutathione dehydrogenase / alcohol dehydrogenase: B2K_03685, B2K_24895, B2K_25720.
* CoA <=> Acyl-carrier protein. CoA + Apo-[acyl-carrier protein] <=> Adenosine 3',5'-bisphosphate + Acyl-carrier protein (R01625, EC 2.7.8.7, 2.7.8.-). Catalysed by holo-[acyl-carrier protein] synthase: B2K_02390; 4'-phosphopantetheinyl transferase: B2K_11080, B2K_17995.
* Hexadecanoyl-[acp] <=> Hexadecenoyl-[acyl-carrier protein]. Hexadecanoyl-[acp] + 2 Reduced ferredoxin + Oxygen + 2 H+ <=> Hexadecenoyl-[acyl-carrier protein] + 2 Oxidized ferredoxin + 2 H2O (R08161, EC 1.14.19.2). Catalysed by acyl-[acyl-carrier protein] desaturase: B2K_01300.
* Acetoacetyl-CoA <=> Acetoacetate. Succinyl-CoA + Acetoacetate <=> Succinate + Acetoacetyl-CoA (R00410, EC 2.8.3.5). Catalysed by 3-oxoacid CoA-transferase subunit A: B2K_14370; 3-oxoacid CoA-transferase subunit B: B2K_14380.
* Acetoacetyl-CoA <=> (S)-3-Hydroxybutanoyl-CoA. (S)-3-Hydroxybutanoyl-CoA + NADP+ <=> Acetoacetyl-CoA + NADPH + H+ (R01976, EC 1.1.1.157). Catalysed by 3-hydroxybutyryl-CoA dehydrogenase: B2K_27820.
* 3-Oxopropanoate <=> beta-Alanine. beta-Alanine + 2-Oxoglutarate <=> 3-Oxopropanoate + L-Glutamate (R00908, EC 2.6.1.19). Catalysed by 4-aminobutyrate aminotransferase / (S)-3-amino-2-methylpropionate transaminase / 5-aminovalerate transaminase: B2K_35275.
* Propanoyl-CoA <=> Propanoyl phosphate. Propanoyl-CoA + Orthophosphate <=> Propanoyl phosphate + CoA (R00921, EC 2.3.1.8). Catalysed by putative phosphotransacetylase: B2K_26270.
* Propanoyl-CoA <=> 2-Methylacetoacetyl-CoA. Propanoyl-CoA + Acetyl-CoA <=> CoA + 2-Methylacetoacetyl-CoA (R00927, EC 2.3.1.16). Catalysed by acetyl-CoA acyltransferase: B2K_28970.
* Propanoyl-CoA <=> Enzyme N6-(S-propyldihydrolipoyl)lysine. Propanoyl-CoA + Enzyme N6-(dihydrolipoyl)lysine <=> CoA + Enzyme N6-(S-propyldihydrolipoyl)lysine (R10998, EC 2.3.1.168). Catalysed by 2-oxoisovalerate dehydrogenase E2 component (dihydrolipoyl transacylase): B2K_14925.
* 2,5-Dichloro-4-oxohex-2-enedioate <=> 2,5-Dichloro-carboxymethylenebut-2-en-4-olide. 2,5-Dichloro-carboxymethylenebut-2-en-4-olide + H2O <=> 2,5-Dichloro-4-oxohex-2-enedioate (R06835, EC 3.1.1.45). Catalysed by carboxymethylenebutenolidase: B2K_29035.
* Fumarate <=> L-Aspartate. L-Aspartate <=> Fumarate + Ammonia (R00490, EC 4.3.1.1). Catalysed by aspartate ammonia-lyase: fumC (B2K_10195), B2K_35295, fumC (B2K_38460).
* L-Glutamate <=> L-Glutamine. L-Glutamine + H2O <=> L-Glutamate + Ammonia (R00256, EC 3.5.1.2, 6.3.5.5). Catalysed by glutaminase: B2K_31380; carbamoyl-phosphate synthase large subunit: B2K_27915; carbamoyl-phosphate synthase small subunit: B2K_27920; phosphoribosylformylglycinamidine synthase subunit PurQ / glutaminase: B2K_34745.
* 2-Oxoglutaramate <=> 2-Oxoglutarate. 2-Oxoglutaramate + H2O <=> 2-Oxoglutarate + Ammonia (R00269, EC 3.5.1.3). Catalysed by omega-amidase: B2K_27840.
* L-Glutamate <=> D-Glutamate (R00260, EC 5.1.1.3). Catalysed by glutamate racemase: B2K_09455.
* 2-Oxoglutarate <=> L-Glutamate. 2 L-Glutamate + NADP+ <=> L-Glutamine + 2-Oxoglutarate + NADPH + H+ (R00114, EC 1.4.1.13). Catalysed by glutamate synthase (NADPH) large chain: B2K_02580, B2K_34950; glutamate synthase (NADPH) small chain: B2K_34945.
* L-Glutamate <=> (S)-1-Pyrroline-5-carboxylate. (S)-1-Pyrroline-5-carboxylate + NAD+ + 2 H2O <=> L-Glutamate + NADH + H+ (R00707, EC 1.2.1.88). Catalysed by 1-pyrroline-5-carboxylate dehydrogenase: B2K_36805.
* 2-Oxoglutarate <=> L-Glutamate. L-Glutamate + NAD+ + H2O <=> 2-Oxoglutarate + Ammonia + NADH + H+ (R00243, EC 1.4.1.2). Catalysed by glutamate dehydrogenase: B2K_15195, B2K_29800, B2K_35290.
* Glyoxylate <=> Glycolate. Glycolate + NADP+ <=> Glyoxylate + NADPH + H+ (R00465, EC 1.1.1.79). Catalysed by glyoxylate/hydroxypyruvate/2-ketogluconate reductase: B2K_16840.
* L-erythro-4-Hydroxyglutamate <=> L-1-Pyrroline-3-hydroxy-5-carboxylate. L-1-Pyrroline-3-hydroxy-5-carboxylate + NAD+ + 2 H2O <=> L-erythro-4-Hydroxyglutamate + NADH + H+ (R04444, EC 1.2.1.88). Catalysed by 1-pyrroline-5-carboxylate dehydrogenase: B2K_36805.
* L-erythro-4-Hydroxyglutamate <=> L-1-Pyrroline-3-hydroxy-5-carboxylate. L-1-Pyrroline-3-hydroxy-5-carboxylate + NADP+ + 2 H2O <=> L-erythro-4-Hydroxyglutamate + NADPH + H+ (R04445, EC 1.2.1.88). Catalysed by 1-pyrroline-5-carboxylate dehydrogenase: B2K_36805.
* L-erythro-4-Hydroxyglutamate <=> L-4-Hydroxyglutamate semialdehyde. L-erythro-4-Hydroxyglutamate + NADH + H+ <=> L-4-Hydroxyglutamate semialdehyde + NAD+ + H2O (R05051, EC 1.2.1.88). Catalysed by 1-pyrroline-5-carboxylate dehydrogenase: B2K_36805.
* (4R)-4-Hydroxy-2-oxoglutarate <=> L-erythro-4-Hydroxyglutamate. D-Aspartate + (4R)-4-Hydroxy-2-oxoglutarate <=> Oxaloacetate + L-erythro-4-Hydroxyglutamate (R05053, EC 2.6.1.21). Catalysed by D-alanine transaminase: B2K_10090.
* Glyoxylate <=> Glycolate. Glycolate + Acceptor <=> Glyoxylate + Reduced acceptor (R00476, EC 1.1.99.14). Catalysed by glycolate dehydrogenase FAD-linked subunit: B2K_20570; glycolate dehydrogenase iron-sulfur subunit: B2K_20565.
* Hydroxypyruvate <=> 2-Hydroxy-3-oxopropanoate (R01394, EC 5.3.1.22). Catalysed by hydroxypyruvate isomerase: B2K_13080, B2K_31620.
* Ammonia <=> Hydroxylamine. Ammonia + NAD+ + H2O <=> Hydroxylamine + NADH + H+ (R00143, EC 1.7.99.1). Catalysed by hydroxylamine reductase: B2K_08845.
* Acetate <=> Acetyl adenylate. ATP + Acetate <=> Diphosphate + Acetyl adenylate (R00316, EC 6.2.1.1). Catalysed by acetyl-CoA synthetase: B2K_27340.
* Acetyl adenylate <=> Acetyl-CoA. Acetyl adenylate + CoA <=> AMP + Acetyl-CoA (R00236, EC 6.2.1.1). Catalysed by acetyl-CoA synthetase: B2K_27340.
* Acetaldehyde <=> Acetate. Acetaldehyde + NAD+ + H2O <=> Acetate + NADH + H+ (R00710, EC 1.2.1.3). Catalysed by aldehyde dehydrogenase (NAD+): B2K_06680, B2K_14470.
* Acetaldehyde <=> Phosphonoacetaldehyde. Phosphonoacetaldehyde + H2O <=> Acetaldehyde + Orthophosphate (R00747, EC 3.11.1.1). Catalysed by phosphonoacetaldehyde hydrolase: B2K_03965.
* alpha-D-Ribose 1,2-cyclic phosphate 5-phosphate <=> D-Ribose 1,5-bisphosphate. alpha-D-Ribose 1,2-cyclic phosphate 5-phosphate + H2O <=> D-Ribose 1,5-bisphosphate (R10205, EC 3.1.4.55). Catalysed by phosphoribosyl 1,2-cyclic phosphate phosphodiesterase: B2K_19695.
* (S)-Lactate <=> (R)-Lactate (R01450, EC 5.1.2.1). Catalysed by lactate racemase: B2K_00860.
* Pyruvate <=> Acetyl-CoA. Acetyl-CoA + Formate <=> CoA + Pyruvate (R00212, EC 2.3.1.54). Catalysed by formate C-acetyltransferase: B2K_08770.
* Pyruvate <=> (S)-Lactate. (S)-Lactate + NAD+ <=> Pyruvate + NADH + H+ (R00703, EC 1.1.1.27). Catalysed by L-lactate dehydrogenase: B2K_05475, B2K_24090.
* Pyruvate <=> L-Cysteine. L-Cysteine + H2O <=> Hydrogen sulfide + Pyruvate + Ammonia (R00782, EC 4.4.1.13). Catalysed by cysteine-S-conjugate beta-lyase: B2K_29570.
* L-Cystine <=> Thiocysteine. L-Cystine + H2O <=> Pyruvate + Ammonia + Thiocysteine (R02408, EC 4.4.1.13). Catalysed by cysteine-S-conjugate beta-lyase: B2K_29570.
* Pyruvate <=> D-Alanine. D-Alanine + 2-Oxoglutarate <=> Pyruvate + D-Glutamate (R01148, EC 2.6.1.21). Catalysed by D-alanine transaminase: B2K_10090.
* D-Alanine <=> D-Alanyl-D-alanine. ATP + 2 D-Alanine <=> ADP + Orthophosphate + D-Alanyl-D-alanine (R01150, EC 6.3.2.4). Catalysed by D-alanine-D-alanine ligase: B2K_02510.
* D-Alanine <=> O-D-Alanyl-poly(ribitol phosphate). ATP + D-Alanine + Poly(ribitol phosphate) <=> AMP + Diphosphate + O-D-Alanyl-poly(ribitol phosphate) (R02718, EC 6.1.1.13). Catalysed by D-alanine--poly(phosphoribitol) ligase subunit 2: B2K_20285.
* Pyruvate <=> D-Alanine. D-Amino acid + Pyruvate <=> 2-Oxo acid + D-Alanine (R01344, EC 2.6.1.21). Catalysed by D-alanine transaminase: B2K_10090.
* Pyruvate <=> Mercaptopyruvate. Mercaptopyruvate + Thioredoxin <=> Hydrogen sulfide + Pyruvate + Thioredoxin disulfide (R03105, EC 2.8.1.2). Catalysed by thiosulfate/3-mercaptopyruvate sulfurtransferase: B2K_22645, B2K_36330.
* L-Cysteine <=> D-Cysteine (R00903, EC 5.1.1.10). Catalysed by amino-acid racemase: B2K_14035.
* 3-Sulfino-L-alanine <=> L-Cysteine. L-Cysteine + Oxygen <=> 3-Sulfino-L-alanine (R00893, EC 1.13.11.20). Catalysed by cysteine dioxygenase: B2K_31640.
* L-Cysteine + [Enzyme]-cysteine <=> [Enzyme]-S-sulfanylcysteine. [Enzyme]-cysteine + L-Cysteine <=> [Enzyme]-S-sulfanylcysteine + L-Alanine (R07460, EC 2.8.1.7). Catalysed by cysteine desulfurase: B2K_28240, B2K_30470.
* Taurine <=> Sulfoacetaldehyde. Taurine + Pyruvate <=> Sulfoacetaldehyde + L-Alanine (R05652, EC 2.6.1.77). Catalysed by taurine-pyruvate aminotransferase: B2K_13815.
* Methylglyoxal <=> Hydroxyacetone. Methylglyoxal + NADH + H+ <=> Hydroxyacetone + NAD+ (R10718, EC 1.1.1.-). Catalysed by methylglyoxal reductase: B2K_20070.
* Phosphoenolpyruvate <=> Pyruvate. Nucleoside triphosphate + Pyruvate <=> NDP + Phosphoenolpyruvate (R02320, EC 2.7.1.40). Catalysed by pyruvate kinase: B2K_02145, B2K_08125.
* Oxaloacetate <=> L-Aspartate. L-Aspartate + H2O + Oxygen <=> Oxaloacetate + Ammonia + Hydrogen peroxide (R00357, EC 1.4.3.16). Catalysed by L-aspartate oxidase: B2K_35910.
* L-Threonine O-3-phosphate <=> D-1-Aminopropan-2-ol O-phosphate. L-Threonine O-3-phosphate <=> D-1-Aminopropan-2-ol O-phosphate + CO2 (R06530, EC 4.1.1.81). Catalysed by threonine-phosphate decarboxylase: B2K_32395.
* Glyoxylate <=> Glycolate. Glycolate + NAD+ <=> Glyoxylate + NADH + H+ (R00717, EC 1.1.1.29). Catalysed by glycerate dehydrogenase: B2K_02625, B2K_10865.
* 2-Oxoglutarate <=> Succinyl-CoA. 2-Oxoglutarate + CoA + NAD+ <=> Succinyl-CoA + CO2 + NADH + H+ (R08549, EC 1.2.1.105). Catalysed by dihydrolipoyl dehydrogenase: B2K_14910, B2K_30290.
* D-Glutamate <=> D-Glutamine. D-Glutamine + H2O <=> D-Glutamate + Ammonia (R01579, EC 3.5.1.2). Catalysed by glutaminase: B2K_31380; phosphoribosylformylglycinamidine synthase subunit PurQ / glutaminase: B2K_34745.
* L-Glutamine <=> D-Glutamine (R00579, EC 5.1.1.10). Catalysed by amino-acid racemase: B2K_14035.
* trans,trans-Farnesyl diphosphate <=> Squalene. 2 trans,trans-Farnesyl diphosphate + NADPH + H+ <=> Squalene + 2 Diphosphate + NADP+ (R06223, EC 2.5.1.21). Catalysed by farnesyl-diphosphate farnesyltransferase: B2K_24305.
* 5'-Methylthioadenosine <=> 5'-S-Methyl-5'-thioinosine. 5'-Methylthioadenosine + H2O <=> 5'-S-Methyl-5'-thioinosine + Ammonia (R09660, EC 3.5.4.31). Catalysed by 5-methylthioadenosine/S-adenosylhomocysteine deaminase: B2K_07185, B2K_08950, B2K_15570.
* 2-Hydroxy-6-oxoocta-2,4,7-trienoate <=> 3-Vinylcatechol. 3-Vinylcatechol + Oxygen <=> 2-Hydroxy-6-oxoocta-2,4,7-trienoate (R05404, EC 1.13.11.2). Catalysed by catechol 2,3-dioxygenase: B2K_34140.
* (S)-Methylmalonate semialdehyde <=> Propanoyl-CoA. (S)-Methylmalonate semialdehyde + CoA + NAD+ <=> Propanoyl-CoA + CO2 + NADH + H+ (R00935, EC 1.2.1.27). Catalysed by malonate-semialdehyde dehydrogenase (acetylating) / methylmalonate-semialdehyde dehydrogenase: B2K_29185, B2K_39235.
* (S)-Methylmalonate semialdehyde <=> Methylmalonate. (S)-Methylmalonate semialdehyde + NAD+ + H2O <=> Methylmalonate + NADH + H+ (R03869, EC 1.2.1.3). Catalysed by aldehyde dehydrogenase (NAD+): B2K_06680, B2K_14470.
* (S)-Methylmalonate semialdehyde <=> L-3-Aminoisobutanoate. L-3-Aminoisobutanoate + 2-Oxoglutarate <=> (S)-Methylmalonate semialdehyde + L-Glutamate (R04188, EC 2.6.1.22). Catalysed by 4-aminobutyrate aminotransferase / (S)-3-amino-2-methylpropionate transaminase / 5-aminovalerate transaminase: B2K_35275.
* 2-Methylpropanoyl-CoA <=> [Dihydrolipoyllysine-residue (2-methylpropanoyl)transferase] S-(2-methylpropanoyl)dihydrolipoyllysine. 2-Methylpropanoyl-CoA + Enzyme N6-(dihydrolipoyl)lysine <=> CoA + [Dihydrolipoyllysine-residue (2-methylpropanoyl)transferase] S-(2-methylpropanoyl)dihydrolipoyllysine (R02662, EC 2.3.1.168). Catalysed by 2-oxoisovalerate dehydrogenase E2 component (dihydrolipoyl transacylase): B2K_14925.
* D-Phenylalanine <=> Phenylpyruvate. D-Phenylalanine + 2-Oxoglutarate <=> Phenylpyruvate + D-Glutamate (R01582, EC 2.6.1.21). Catalysed by D-alanine transaminase: B2K_10090.
* 2-Phenylacetamide <=> Phenylacetic acid. 2-Phenylacetamide + H2O <=> Phenylacetic acid + Ammonia (R02540, EC 3.5.1.4). Catalysed by amidase: B2K_12500, B2K_18680, B2K_34005.
* 4-Hydroxyphenylacetate <=> 3,4-Dihydroxyphenylacetate. 4-Hydroxyphenylacetate + Oxygen + NADH + H+ <=> 3,4-Dihydroxyphenylacetate + NAD+ + H2O (R02698, EC 1.14.14.9). Catalysed by 4-hydroxyphenylacetate 3-monooxygenase: B2K_22570.
* Mandelonitrile <=> Prunasin. Prunasin + H2O <=> Mandelonitrile + D-Glucose (R02558, EC 3.2.1.21). Catalysed by beta-glucosidase: B2K_06930, B2K_08650, B2K_08665, B2K_10975, B2K_19070, B2K_39940; beta-glucosidase: B2K_05365, B2K_18385.
* Prunasin <=> Amygdalin. Prunasin + D-Glucose <=> Amygdalin + H2O (R02985, EC 3.2.1.21). Catalysed by beta-glucosidase: B2K_06930, B2K_08650, B2K_08665, B2K_10975, B2K_19070, B2K_39940; beta-glucosidase: B2K_05365, B2K_18385.
* Isoquercitrin <=> Rutin. Rutin + H2O <=> Isoquercitrin + beta-L-Rhamnose (R13063, EC 3.2.1.40). Catalysed by alpha-L-rhamnosidase: B2K_06255, B2K_10985, B2K_10995, B2K_12140, B2K_12900, B2K_19735, B2K_20000, B2K_21600, B2K_21625.
* Quercetin <=> Isoquercitrin. Isoquercitrin + H2O <=> Quercetin + beta-D-Glucose (R13065, EC 3.2.1.21). Catalysed by beta-glucosidase: B2K_06930, B2K_08650, B2K_08665, B2K_10975, B2K_19070, B2K_39940; beta-glucosidase: B2K_05365, B2K_18385.
* Itaconate <=> Itaconyl-CoA. ATP + Itaconate + CoA <=> ADP + Orthophosphate + Itaconyl-CoA (R02404, EC 6.2.1.5). Catalysed by succinyl-CoA synthetase alpha subunit: B2K_26765; succinyl-CoA synthetase beta subunit: sucC.
* Glycerone phosphate <=> Methylglyoxal. Glycerone phosphate <=> Methylglyoxal + Orthophosphate (R01016, EC 4.2.3.3). Catalysed by methylglyoxal synthase: B2K_15500.
* 2-Deoxy-5-keto-D-gluconic acid 6-phosphate <=> 2-Deoxy-5-keto-D-gluconic acid. 2-Deoxy-5-keto-D-gluconic acid + ATP <=> 2-Deoxy-5-keto-D-gluconic acid 6-phosphate + ADP (R05661, EC 2.7.1.92). Catalysed by 5-dehydro-2-deoxygluconokinase: B2K_11310, B2K_29190.
* D-Ribulose 5-phosphate <=> D-Ribulose. ATP + D-Ribulose <=> ADP + D-Ribulose 5-phosphate (R01526, EC 2.7.1.16). Catalysed by L-ribulokinase: B2K_09170.
* GTP <=> Guanosine 3'-diphosphate 5'-triphosphate. ATP + GTP <=> AMP + Guanosine 3'-diphosphate 5'-triphosphate (R00429, EC 2.7.6.5). Catalysed by GTP diphosphokinase / guanosine-3',5'-bis(diphosphate) 3'-diphosphatase: B2K_30540; GTP pyrophosphokinase: B2K_06010, B2K_09850.
* Guanosine 3'-diphosphate 5'-triphosphate <=> Guanosine 3',5'-bis(diphosphate). Guanosine 3'-diphosphate 5'-triphosphate + H2O <=> Guanosine 3',5'-bis(diphosphate) + Orthophosphate (R03409, EC 3.6.1.11, 3.6.1.40). Catalysed by exopolyphosphatase / guanosine-5'-triphosphate,3'-diphosphate pyrophosphatase: B2K_08140.
* Guanosine 3',5'-bis(diphosphate) <=> GDP. Guanosine 3',5'-bis(diphosphate) + H2O <=> GDP + Diphosphate (R00336, EC 3.1.7.2). Catalysed by GTP diphosphokinase / guanosine-3',5'-bis(diphosphate) 3'-diphosphatase: B2K_30540.
* GDP <=> GTP. GTP + Pyruvate <=> GDP + Phosphoenolpyruvate (R00430, EC 2.7.1.40). Catalysed by pyruvate kinase: B2K_02145, B2K_08125.
* GTP <=> 3',5'-Cyclic GMP. GTP <=> 3',5'-Cyclic GMP + Diphosphate (R00434, EC 4.6.1.1). Catalysed by adenylate cyclase: B2K_09825.
* 3',5'-Cyclic GMP <=> GMP. 3',5'-Cyclic GMP + H2O <=> GMP (R01234, EC 3.1.4.17). Catalysed by 3',5'-cyclic-nucleotide phosphodiesterase: B2K_13640.
* Guanine <=> GMP. GMP + Diphosphate <=> Guanine + 5-Phospho-alpha-D-ribose 1-diphosphate (R01229, EC 2.4.2.22, 2.4.2.8). Catalysed by hypoxanthine phosphoribosyltransferase: B2K_35925; xanthine phosphoribosyltransferase: B2K_09985, B2K_32735, B2K_37465.
* Xanthine <=> Xanthosine 5'-phosphate. Xanthosine 5'-phosphate + Diphosphate <=> Xanthine + 5-Phospho-alpha-D-ribose 1-diphosphate (R02142, EC 2.4.2.22, 2.4.2.8). Catalysed by hypoxanthine phosphoribosyltransferase: B2K_35925; xanthine phosphoribosyltransferase: B2K_09985, B2K_32735, B2K_37465.
* Xanthosine 5'-phosphate <=> Xanthosine. Xanthosine 5'-phosphate + H2O <=> Xanthosine + Orthophosphate (R02719, EC 3.1.3.5). Catalysed by 5'-nucleotidase: B2K_07505; 2',3'-cyclic-nucleotide 2'-phosphodiesterase / 3'-nucleotidase / 5'-nucleotidase: B2K_30200; 5'-nucleotidase / UDP-sugar diphosphatase: B2K_34995.
* Xanthosine <=> Xanthine. Xanthosine + Orthophosphate <=> Xanthine + alpha-D-Ribose 1-phosphate (R02297, EC 2.4.2.1). Catalysed by purine-nucleoside phosphorylase: B2K_14975, B2K_14980; purine-nucleoside phosphorylase: deoD; purine/pyrimidine-nucleoside phosphorylase: B2K_02990.
* dGTP <=> dGMP. dGTP + H2O <=> dGMP + Diphosphate (R01855, EC 3.6.1.-). Catalysed by XTP/dITP diphosphohydrolase: B2K_30995.
* dGTP <=> Deoxyguanosine. dGTP + H2O <=> Deoxyguanosine + Triphosphate (R01856, EC 3.1.5.1). Catalysed by dGTPase: B2K_01495.
* Deoxyguanosine <=> dGMP. dGMP + H2O <=> Deoxyguanosine + Orthophosphate (R01968, EC 3.1.3.5, 3.1.3.89). Catalysed by 5'-nucleotidase: B2K_07505; 2',3'-cyclic-nucleotide 2'-phosphodiesterase / 3'-nucleotidase / 5'-nucleotidase: B2K_30200; 5'-deoxynucleotidase: B2K_08170; 5'-nucleotidase / UDP-sugar diphosphatase: B2K_34995.
* Deoxyguanosine <=> Guanine. Deoxyguanosine + Orthophosphate <=> Guanine + 2-Deoxy-D-ribose 1-phosphate (R01969, EC 2.4.2.1). Catalysed by purine-nucleoside phosphorylase: B2K_14975, B2K_14980; purine-nucleoside phosphorylase: deoD.
* Dihydrofolate <=> Folate. Dihydrofolate + NAD+ <=> Folate + NADH + H+ (R02235, EC 1.5.1.3). Catalysed by dihydrofolate reductase: B2K_04320.
* Folate <=> Tetrahydrofolate. Tetrahydrofolate + 2 NAD+ <=> Folate + 2 NADH + 2 H+ (R00937, EC 1.5.1.3). Catalysed by dihydrofolate reductase: B2K_04320.
* Tetrahydrofolate <=> 10-Formyltetrahydrofolate. 10-Formyltetrahydrofolate + H2O <=> Formate + Tetrahydrofolate (R00944, EC 3.5.1.10). Catalysed by formyltetrahydrofolate deformylase: B2K_02970.
* Folinic acid <=> 5,10-Methenyltetrahydrofolate. ATP + Folinic acid + H+ <=> ADP + Orthophosphate + 5,10-Methenyltetrahydrofolate (R02301, EC 6.3.3.2). Catalysed by 5-formyltetrahydrofolate cyclo-ligase: B2K_02745.
* Tetrahydrofolate <=> 10-Formyltetrahydrofolate. L-Methionyl-tRNA + 10-Formyltetrahydrofolate <=> Tetrahydrofolate + N-Formylmethionyl-tRNA (R03940, EC 2.1.2.9). Catalysed by methionyl-tRNA formyltransferase: B2K_27130.
* Tetrahydrofolate <=> 5,10-Methenyltetrahydrofolate. 5'-Phosphoribosylglycinamide + 5,10-Methenyltetrahydrofolate + H2O <=> 5'-Phosphoribosyl-N-formylglycinamide + Tetrahydrofolate (R04326, EC 2.1.2.2). Catalysed by phosphoribosylglycinamide formyltransferase 1: B2K_34725.
* Folate <=> Tetrahydrofolate. Tetrahydrofolate + 2 NADP+ <=> Folate + 2 NADPH + 2 H+ (R00940, EC 1.5.1.3). Catalysed by dihydrofolate reductase: B2K_04320.
* Dihydrofolate <=> Folate. Dihydrofolate + NADP+ <=> Folate + NADPH + H+ (R02236, EC 1.5.1.3). Catalysed by dihydrofolate reductase: B2K_04320.
* L-Methionine <=> Methanethiol. O-Acetyl-L-homoserine + Methanethiol <=> L-Methionine + Acetate (R00651, EC 2.5.1.49). Catalysed by O-acetylhomoserine (thiol)-lyase: B2K_13970.
* Thiosulfate <=> Sulfite. Thiosulfate + Cyanide ion <=> Sulfite + Thiocyanate (R01931, EC 2.8.1.1). Catalysed by thiosulfate/3-mercaptopyruvate sulfurtransferase: B2K_22645, B2K_36330.
* Adenosine <=> Adenine. Adenosine + Orthophosphate <=> Adenine + alpha-D-Ribose 1-phosphate (R01561, EC 2.4.2.1). Catalysed by purine-nucleoside phosphorylase: B2K_14975, B2K_14980; purine-nucleoside phosphorylase: deoD; purine-nucleoside/S-methyl-5'-thioadenosine phosphorylase / adenosine deaminase: B2K_28005; purine/pyrimidine-nucleoside phosphorylase: B2K_02990.
* AMP <=> Adenine. AMP + Diphosphate <=> Adenine + 5-Phospho-alpha-D-ribose 1-diphosphate (R00190, EC 2.4.2.7). Catalysed by adenine phosphoribosyltransferase: B2K_30565.
* ATP <=> 3',5'-Cyclic AMP. ATP <=> 3',5'-Cyclic AMP + Diphosphate (R00089, EC 4.6.1.1). Catalysed by adenylate cyclase: B2K_09825.
